Nitrogen cycle - Corynebacterium pseudotuberculosis 31
KEGG pathway cop01310
Organism: Corynebacterium pseudotuberculosis 31 (Prokaryotes > Bacteria > Actinomycetota > Corynebacterium)
Derived from the reference map by orthology, which does not show that the pathway is active here.
Class: Pathway map

Dissimilatory nitrate reduction, nitrate => ammonia (module M00530, complete in this genome):
1) Nitrate => Nitrite. Nitrite + Acceptor + H2O <=> Nitrate + Reduced acceptor (R00798, EC 1.7.99.-). Catalysed by nitrate reductase / nitrite oxidoreductase, alpha subunit: CP31_02190; nitrate reductase / nitrite oxidoreductase, beta subunit: narH (CP31_02185); nitrate reductase gamma subunit: narI (CP31_02175). Alternatively: Nitrate + Hydroquinone <=> Nitrite + Quinone + H2O (R09497, EC 1.7.5.1). Catalysed by nitrate reductase / nitrite oxidoreductase, alpha subunit: CP31_02190; nitrate reductase / nitrite oxidoreductase, beta subunit: narH; nitrate reductase gamma subunit: narI.
2) Nitrite => Ammonia. Ammonia + 2 H2O + 6 Ferricytochrome c <=> Nitrite + 6 Ferrocytochrome c + 6 H+ (R05712, EC 1.7.2.2). Catalysed by nitrite reductase (cytochrome c-552): CP31_09770; cytochrome c nitrite reductase small subunit: nrfH (CP31_09775).

Denitrification, nitrate => nitrogen (module M00529, partly present):
1) Nitrate => Nitrite. Reaction R00798 (CP31_02190, narH, narI), as in step 1 of module M00530.
2) Nitrite => Nitric oxide. Nitric oxide + H2O + Ferricytochrome c <=> Nitrite + Ferrocytochrome c + H+ (R00783, EC 1.7.2.1). Catalysed by nitrite reductase (NO-forming): CP31_03160. Alternatively: Nitric oxide + H2O + Oxidized azurin <=> Nitrite + Reduced azurin + H+ (R00785, EC 1.7.2.1). Catalysed by nitrite reductase (NO-forming): CP31_03160.
3) Nitric oxide => Nitrous oxide. 2 Nitric oxide + 2 Ferrocytochrome c + 2 H+ <=> Nitrous oxide + 2 Ferricytochrome c + H2O (R00294, EC 1.7.2.5). Catalysed by nitric oxide reductase subunit B: CP31_00960.
4) Nitrous oxide => Nitrogen. Reaction R02804. No gene is listed for this step.

Modules complete in this genome:
Dissimilatory nitrate reduction, nitrate => ammonia (M00530)
